One subsystem of Path2Models BMID000000142802, a genome-scale metabolic model of Listeria monocytogenes SLCC5850: 19 reactions and 20 genes.
The model assigns no subsystems; reactions are grouped by the KEGG pathway of their KEGG reaction, so a group may be only a fragment of its pathway. Arrows are two-way because the pipeline did not curate directions.

1. oxalosuccinate carboxy-lyase (2-oxoglutarate-forming), EC 1.1.1.41, 1.1.1.42, 4.1.1.-
   H(+) + oxalatosuccinate(3-) <-> CO(2) + 2-oxoglutarate  (intracellular)
   Genes: LMOSLCC5850_1630
   KEGG R00268

2. Isocitrate:NAD+ oxidoreductase (decarboxylating), EC 1.1.1.286, 1.1.1.41
   NAD(+) + isocitrate(3-) <-> NADH(2-) + CO(2) + 2-oxoglutarate  (intracellular)
   Genes: LMOSLCC5850_1630
   KEGG R00709

3. 2-oxoglutarate:ferredoxin oxidoreductase (decarboxylating), EC 1.2.7.3
   2 H(+) + CO(2) + 2 reduced ferredoxin + succinyl-CoA(5-) <-> CoA + 2 oxidized ferredoxin + 2-oxoglutarate  (intracellular)
   Genes: LMOSLCC5850_1061 or LMOSLCC5850_1430
   KEGG R01197

4. R00621, EC 1.2.4.2
   2 H(+) + 2-oxoglutarate + Thiamine diphosphate <-> CO(2) + 3-Carboxy-1-hydroxypropyl-ThPP  (intracellular)
   Genes: LMOSLCC5850_1061 or LMOSLCC5850_1430
   KEGG R00621

5. R03316, EC 1.2.4.2
   [Dihydrolipoyllysine-residue succinyltransferase] S-succinyldihydrolipoyllysine + Thiamine diphosphate <-> 3-Carboxy-1-hydroxypropyl-ThPP + Enzyme N6-(lipoyl)lysine  (intracellular)
   Genes: LMOSLCC5850_1061 or LMOSLCC5850_1430
   KEGG R03316

6. R03270, EC 1.2.4.1
   H(+) + [Dihydrolipoyllysine-residue acetyltransferase] S-acetyldihydrolipoyllysine + Thiamine diphosphate <-> 2-Hydroxyethyl-ThPP + Enzyme N6-(lipoyl)lysine  (intracellular)
   Genes: LMOSLCC5850_1058 or LMOSLCC5850_1059 or LMOSLCC5850_1060 or LMOSLCC5850_1061 or LMOSLCC5850_1430
   KEGG R03270

7. pyruvate:thiamin diphosphate acetaldehydetransferase (decarboxylating), EC 1.2.4.1, 2.2.1.6, 4.1.1.1
   H(+) + H(+) + pyruvate + Thiamine diphosphate <-> CO(2) + 2-Hydroxyethyl-ThPP  (intracellular)
   Genes: LMOSLCC5850_1058 or LMOSLCC5850_1059 or LMOSLCC5850_2046 or LMOSLCC5850_2047 or LMOSLCC5850_2068 or LMOSLCC5850_1060 or LMOSLCC5850_1061 or LMOSLCC5850_1430
   KEGG R00014

8. pyruvate:ferredoxin 2-oxidoreductase (CoA-acetylating), EC 1.2.7.-, 1.2.7.1
   H(+) + CO(2) + reduced ferredoxin + acetyl-CoA(4-) <-> CoA + oxidized ferredoxin + pyruvate  (intracellular)
   Genes: LMOSLCC5850_1058 or LMOSLCC5850_1059 or LMOSLCC5850_1060 or LMOSLCC5850_1061 or LMOSLCC5850_1430 or LMOSLCC5850_1465 or LMOSLCC5850_1979 or LMOSLCC5850_0827
   KEGG R01196

9. Pyruvate:carbon-dioxide ligase (ADP-forming), EC 6.4.1.1
   pyruvate + ATP + bicarbonate <-> H(+) + oxaloacetate + ADP + phosphate  (intracellular)
   Genes: LMOSLCC5850_1078
   KEGG R00344

10. acetyl-CoA:oxaloacetate C-acetyltransferase (thioester-hydrolysing), EC 2.3.3.1, 2.3.3.3, 4.1.3.7
   H2O + acetyl-CoA(4-) + oxaloacetate <-> H(+) + CoA + citrate  (intracellular)
   Genes: LMOSLCC5850_1631
   KEGG R00351

11. citrate hydro-lyase (cis-aconitate-forming), EC 4.2.1.3, 4.2.1.4
   H2O + cis-aconitate(3-) <-> citrate  (intracellular)
   Genes: LMOSLCC5850_1706
   KEGG R01325

12. acetyl-CoA:oxaloacetate C-acetyltransferase [(pro-S)-carboxymethyl-forming, ADP-phosphorylating], EC 2.3.3.8, 4.1.3.6
   CoA + citrate + ATP <-> acetyl-CoA(4-) + oxaloacetate + ADP + phosphate  (intracellular)
   Genes: LMOSLCC5850_1631
   KEGG R00352

13. acetyl-CoA:enzyme N6-(dihydrolipoyl)lysine S-acetyltransferase, EC 2.3.1.12
   dihydrolipoylprotein + acetyl-CoA(4-) <-> CoA + [Dihydrolipoyllysine-residue acetyltransferase] S-acetyldihydrolipoyllysine  (intracellular)
   Genes: LMOSLCC5850_1060 or LMOSLCC5850_1058 or LMOSLCC5850_1059 or LMOSLCC5850_1061 or LMOSLCC5850_1430
   KEGG R02569

14. enzyme N6-(dihydrolipoyl)lysine:NAD+ oxidoreductase, EC 1.8.1.4
   H(+) + NADH(2-) + Enzyme N6-(lipoyl)lysine <-> dihydrolipoylprotein + NAD(+)  (intracellular)
   Genes: LMOSLCC5850_1061 or LMOSLCC5850_1430 or LMOSLCC5850_1431 or LMOSLCC5850_1432 or LMOSLCC5850_1433 or LMOSLCC5850_1058 or LMOSLCC5850_1059 or LMOSLCC5850_1060
   KEGG R07618

15. succinyl-CoA:enzyme N6-(dihydrolipoyl)lysine S-succinyltransferase, EC 2.3.1.61
   dihydrolipoylprotein + succinyl-CoA(5-) <-> CoA + [Dihydrolipoyllysine-residue succinyltransferase] S-succinyldihydrolipoyllysine  (intracellular)
   Genes: LMOSLCC5850_1061 or LMOSLCC5850_1430
   KEGG R02570

16. Isocitrate:NADP+ oxidoreductase, EC 1.1.1.42
   H(+) + oxalatosuccinate(3-) + NADPH <-> NADP(+) + isocitrate(3-)  (intracellular)
   Genes: LMOSLCC5850_1630
   KEGG R01899

17. isocitrate hydro-lyase (cis-aconitate-forming), EC 4.2.1.3
   H2O + cis-aconitate(3-) <-> isocitrate(3-)  (intracellular)
   Genes: LMOSLCC5850_1706
   KEGG R01900

18. Succinate:ubiquinone oxidoreductase, EC 1.3.5.1
   succinate(2-) + Ubiquinone <-> Ubiquinol + fumarate(2-)  (intracellular)
   Genes: LMOSLCC5850_0357
   KEGG R02164

19. (S)-malate hydro-lyase (fumarate-forming), EC 4.2.1.2
   H2O + fumarate(2-) <-> (S)-malate  (intracellular)
   Genes: LMOSLCC5850_2293
   KEGG R01082

Subsystem: Citrate cycle (TCA cycle)